PlantCoreMetabolism v1.3.0 (cropsinsilico/ODE_FBA_Photosynthesis2021): colanicacidbuildingblocksbiosynthesis
Organism: an organism or community that the file does not name
4 reactions and 16 genes.

- FRUCTOSE-6P ⇌ MANNOSE-6P in the cytoplasm. MANNPISOM-RXN:Mannose-6-phosphate isomerase (EC 5.3.1.8), encoded by Glyma.18G296300 or Glyma.08G365900 or Glyma.19G049300 or Glyma.13G045700.
- MANNOSE-1P + 0.35 aGTP + 0.65 GTP + H+ → 0.65 PPi + GDP-MANNOSE + 0.35 aPPI in the cytoplasm. 2.7.7.13-RXN:Mannose-1-phosphate guanylyltransferase, encoded by Glyma.18G034400 or Glyma.06G186400 or Glyma.11G223500.
- 0.5 aUTP + 0.5 UTP + GLC-1-P + 0.85 H+ ⇌ 0.65 PPi + 0.35 aPPI + UDP_GLUCOSE in the cytoplasm. GLUC1PURIDYLTRANS-RXN:UTP--glucose-1-phosphate uridylyltransferase (EC 2.7.7.9), encoded by Glyma.12G133100 or Glyma.06G118100 or Glyma.09G113700 or Glyma.06G001900 or Glyma.U041600 or Glyma.10G114200.
- H2O + 2 NAD + UDP_GLUCOSE → UDP-GLUCURONATE + 2 NADH + 3 H+ in the cytoplasm. UGD-RXN:NIL (EC 1.1.1.22), encoded by Glyma.14G115200 or Glyma.20G026400 or Glyma.17G077000.

Genes: Glyma.18G296300, Glyma.08G365900, Glyma.19G049300, Glyma.13G045700, Glyma.18G034400, Glyma.06G186400, Glyma.11G223500, Glyma.12G133100, Glyma.06G118100, Glyma.09G113700, Glyma.06G001900, Glyma.U041600, Glyma.10G114200, Glyma.14G115200, Glyma.20G026400, Glyma.17G077000